Vitamin E metabolism in Homo sapiens
Subsystem of blankName (saracardoso/Metabolic_Models), a genome-scale metabolic model of Homo sapiens. It holds 45 reactions and 55 genes.

1. MAR06426, EC 1.14.13.30
   alpha-tocotrienol + H+ + NADPH + O2 → 13-hydroxy-alpha-tocotrienol + H2O + NADP+  (cytosol)
   Genes: CYP4F11 or CYP4F22 or CYP4F2 or CYP4F8 or CYP4F3
   Evidence: PMID 11997390, 10191290, 12368403, 11997390, 10191290, 12368403
   MetaNetX MNXR103914

2. MAR06428, EC 1.14.13.30
   13-hydroxy-alpha-tocotrienol + H+ + 2 NADPH + 2 O2 → 13-carboxy-alpha-tocotrienol + 3 H2O + 2 NADP+  (cytosol)
   Genes: CYP4F11 or CYP4F22 or CYP4F2 or CYP4F8 or CYP4F3
   Evidence: PMID 10191290, 11997390, 12368403, 11997390, 12368403, 10191290
   MetaNetX MNXR103886

3. MAR06427, EC 1.14.13.30
   alpha-tocotrienol + H+ + NADPH + O2 → 13-hydroxy-alpha-tocotrienol + H2O + NADP+  (endoplasmic reticulum)
   Genes: CYP4F11 or CYP4F22 or CYP4F2 or CYP4F8 or CYP4F3
   Evidence: PMID 11997390, 10191290, 12368403, 11997390, 10191290, 12368403
   MetaNetX MNXR103914 Closed in the default model.

4. MAR06429, EC 1.14.13.30
   13-hydroxy-alpha-tocotrienol + H+ + 2 NADPH + 2 O2 → 13-carboxy-alpha-tocotrienol + 3 H2O + 2 NADP+  (endoplasmic reticulum)
   Genes: CYP4F11 or CYP4F22 or CYP4F2 or CYP4F8 or CYP4F3
   Evidence: PMID 10191290, 11997390, 12368403, 11997390, 12368403, 10191290
   MetaNetX MNXR103886 Closed in the default model.

5. MAR06432, EC 1.1.1.35, 1.3.3.6, 2.3.1.154, 2.3.1.16, 3.1.2.2, 4.2.1.17, 5.1.99.4, 6.2.1.-
   13-carboxy-alpha-tocotrienol + ATP + CoA + 2 H2O + NAD+ → 11-carboxy-alpha-tocotrienol + AMP + 2 H+ + NADH + PPi + propanoyl-CoA  (mitochondria)
   Genes: ACAA1 or HSD17B10 or HADHA or ACOX3 or ACOT7 or ACOT8 or ACOT2 or ECHS1 or SLC27A1 or HSD17B4 or BAAT or HADHB or HADH or SLC27A2 or SLC27A3 or AASDH or ACOX1 or ACSF2 or SLC27A4 or ACAA2 or ACSF3 or ACOT4 or ACOT1 or AMACR

6. MAR06433, EC 1.1.1.35, 1.3.1.34, 1.3.3.6, 2.3.1.16, 3.1.2.2, 3.1.2.27, 4.2.1.17, 5.1.99.4, 5.3.3.8, 6.2.1.-
   11-carboxy-alpha-tocotrienol + ATP + CoA + 2 H2O + NAD+ + O2 → 9-carboxy-alpha-tocotrienol + acetyl-CoA + AMP + 2 H+ + H2O2 + NADH + PPi  (mitochondria)
   Genes: ACAA1 or HSD17B10 or HADHA or ACOX3 or ACOT7 or ACOT8 or DECR1 or ACOT2 or ECHS1 or SLC27A1 or HSD17B4 or BAAT or HADHB or HADH or SLC27A2 or SLC27A3 or AASDH or ACOX1 or ACSF2 or SLC27A4 or ACAA2 or ECI1 or ACSF3 or ACOT4 or ACOT1 or ECI2 or AMACR or DECR2

7. MAR06434
   9-carboxy-alpha-tocotrienol + ATP + CoA + 2 H2O + NAD+ → 7-carboxy-alpha-tocotrienol + AMP + 2 H+ + NADH + PPi + propanoyl-CoA  (mitochondria)

8. MAR06435, EC 1.1.1.35, 1.3.1.34, 1.3.3.6, 2.3.1.16, 3.1.2.2, 3.1.2.27, 4.2.1.17, 5.1.99.4, 5.3.3.8, 6.2.1.-
   7-carboxy-alpha-tocotrienol + ATP + CoA + 2 H2O + O2 → 5-carboxy-alpha-chromanol + acetyl-CoA + AMP + H+ + H2O2 + PPi  (mitochondria)
   Genes: ACAA1 or HSD17B10 or HADHA or ACOX3 or ACOT7 or ACOT8 or DECR1 or ACOT2 or ECHS1 or SLC27A1 or HSD17B4 or BAAT or HADHB or HADH or SLC27A2 or SLC27A3 or AASDH or ACOX1 or ACSF2 or SLC27A4 or ACAA2 or ECI1 or ACSF3 or ACOT4 or ACOT1 or ECI2 or AMACR or DECR2

9. MAR06436, EC 1.1.1.35, 1.3.3.6, 2.3.1.154, 2.3.1.16, 3.1.2.2, 4.2.1.17, 5.1.99.4, 6.2.1.-
   5-carboxy-alpha-chromanol + ATP + CoA + 2 H2O + NAD+ + O2 → 3-carboxy-alpha-chromanol + AMP + 2 H+ + H2O2 + NADH + PPi + propanoyl-CoA  (mitochondria)
   Genes: ACAA1 or HSD17B10 or HADHA or ACOX3 or ACOT7 or ACOT8 or ACOT2 or ECHS1 or SLC27A1 or HSD17B4 or BAAT or HADHB or HADH or SLC27A2 or SLC27A3 or AASDH or ACOX1 or ACSF2 or SLC27A4 or ACAA2 or ACSF3 or ACOT4 or ACOT1 or AMACR

10. MAR06441, EC 1.14.13.30
   gamma-tocotrienol + H+ + NADPH + O2 → 13-hydroxy-gamma-tocotrienol + H2O + NADP+  (cytosol)
   Genes: CYP4F11 or CYP4F22 or CYP4F2 or CYP4F8 or CYP4F3
   Evidence: PMID 11997390, 10191290, 12368403, 11997390, 10191290, 12368403

11. MAR06443, EC 1.14.13.30
   13-hydroxy-gamma-tocotrienol + H+ + 2 NADPH + 2 O2 → 13-carboxy-gamma-tocotrienol + 3 H2O + 2 NADP+  (cytosol)
   Genes: CYP4F11 or CYP4F22 or CYP4F2 or CYP4F8 or CYP4F3
   Evidence: PMID 11997390, 10191290, 12368403, 11997390, 10191290, 12368403
   MetaNetX MNXR103906

12. MAR06442, EC 1.14.13.30
   gamma-tocotrienol + H+ + NADPH + O2 → 13-hydroxy-gamma-tocotrienol + H2O + NADP+  (endoplasmic reticulum)
   Genes: CYP4F11 or CYP4F22 or CYP4F2 or CYP4F8 or CYP4F3
   Evidence: PMID 11997390, 10191290, 12368403, 11997390, 10191290, 12368403 Closed in the default model.

13. MAR06444, EC 1.14.13.30
   13-hydroxy-gamma-tocotrienol + H+ + 2 NADPH + 2 O2 → 13-carboxy-gamma-tocotrienol + 3 H2O + 2 NADP+  (endoplasmic reticulum)
   Genes: CYP4F11 or CYP4F22 or CYP4F2 or CYP4F8 or CYP4F3
   Evidence: PMID 11997390, 10191290, 12368403, 11997390, 10191290, 12368403
   MetaNetX MNXR103906 Closed in the default model.

14. MAR06447
   13-carboxy-gamma-tocotrienol + ATP + CoA + 2 H2O + NAD+ → 11-carboxy-gamma-tocotrienol + AMP + 2 H+ + NADH + PPi + propanoyl-CoA  (mitochondria)

15. MAR06448, EC 1.1.1.35, 1.3.1.34, 1.3.3.6, 2.3.1.16, 3.1.2.2, 3.1.2.27, 4.2.1.17, 5.1.99.4, 5.3.3.8, 6.2.1.-
   11-carboxy-gamma-tocotrienol + ATP + CoA + 2 H2O + NAD+ + O2 → 9-carboxy-gamma-tocotrienol + acetyl-CoA + AMP + 2 H+ + H2O2 + NADH + PPi  (mitochondria)
   Genes: ACAA1 or HSD17B10 or HADHA or ACOX3 or ACOT7 or ACOT8 or DECR1 or ACOT2 or ECHS1 or SLC27A1 or HSD17B4 or BAAT or HADHB or HADH or SLC27A2 or SLC27A3 or AASDH or ACOX1 or ACSF2 or SLC27A4 or ACAA2 or ECI1 or ACSF3 or ACOT4 or ACOT1 or ECI2 or AMACR or DECR2

16. MAR06450, EC 1.1.1.35, 1.3.3.6, 2.3.1.154, 2.3.1.16, 3.1.2.2, 4.2.1.17, 5.1.99.4, 6.2.1.-
   9-carboxy-gamma-tocotrienol + ATP + CoA + 2 H2O + NAD+ → 7-carboxy-gamma-tocotrienol + AMP + 2 H+ + NADH + PPi + propanoyl-CoA  (mitochondria)
   Genes: ACAA1 or HSD17B10 or HADHA or ACOX3 or ACOT7 or ACOT8 or ACOT2 or ECHS1 or SLC27A1 or HSD17B4 or BAAT or HADHB or HADH or SLC27A2 or SLC27A3 or AASDH or ACOX1 or ACSF2 or SLC27A4 or ACAA2 or ACSF3 or ACOT4 or ACOT1 or AMACR

17. MAR06451, EC 1.1.1.35, 1.3.1.34, 1.3.3.6, 2.3.1.16, 3.1.2.2, 3.1.2.27, 4.2.1.17, 5.1.99.4, 5.3.3.8, 6.2.1.-
   7-carboxy-gamma-tocotrienol + ATP + CoA + 2 H2O + O2 → 5-carboxy-gamma-chromanol + acetyl-CoA + AMP + H+ + H2O2 + PPi  (mitochondria)
   Genes: ACAA1 or HSD17B10 or HADHA or ACOX3 or ACOT7 or ACOT8 or DECR1 or ACOT2 or ECHS1 or SLC27A1 or HSD17B4 or BAAT or HADHB or HADH or SLC27A2 or SLC27A3 or AASDH or ACOX1 or ACSF2 or SLC27A4 or ACAA2 or ECI1 or ACSF3 or ACOT4 or ACOT1 or ECI2 or AMACR or DECR2

18. MAR06453, EC 1.1.1.35, 1.3.3.6, 2.3.1.154, 2.3.1.16, 3.1.2.2, 4.2.1.17, 5.1.99.4, 6.2.1.-
   5-carboxy-gamma-chromanol + ATP + CoA + 2 H2O + NAD+ + O2 → AMP + gamma-carboxyethyl-hydroxychroman + 2 H+ + H2O2 + NADH + PPi + propanoyl-CoA  (mitochondria)
   Genes: ACAA1 or HSD17B10 or HADHA or ACOX3 or ACOT7 or ACOT8 or ACOT2 or ECHS1 or SLC27A1 or HSD17B4 or BAAT or HADHB or HADH or SLC27A2 or SLC27A3 or AASDH or ACOX1 or ACSF2 or SLC27A4 or ACAA2 or ACSF3 or ACOT4 or ACOT1 or AMACR

19. MAR06459
   5-nitro-gamma-tocopherol ⇌ gamma-tocopheroxyl-radical + nitrite  (cytosol)
   Evidence: PMID 11890747, 9789014
   MetaNetX MNXR103719

20. MAR06456
   gamma-tocopheroxyl-radical + H+ ⇌ gamma-tocopherol  (cytosol)
   Evidence: PMID 9789014

21. MAR06460
   5-nitro-gamma-tocopherol + H2O ⇌ gamma-tocopherol + H+ + peroxynitrite  (cytosol)
   Evidence: PMID 11890747
   MetaNetX MNXR103760

22. MAR06464, EC 1.14.13.30
   gamma-tocopherol + H+ + NADPH + O2 → 13-hydroxy-gamma-tocopherol + H2O + NADP+  (cytosol)
   Genes: CYP4F11 or CYP4F22 or CYP4F2 or CYP4F8 or CYP4F3
   Evidence: PMID 11997390
   Rhea 45113, 45112; MetaNetX MNXR103661

23. MAR06466, EC 1.14.13.30
   13-hydroxy-gamma-tocopherol + H+ + 2 NADPH + 2 O2 → 13-carboxy-gamma-tocopherol + 3 H2O + 2 NADP+  (cytosol)
   Genes: CYP4F11 or CYP4F22 or CYP4F2 or CYP4F8 or CYP4F3
   Evidence: PMID 11997390
   MetaNetX MNXR103666

24. RE3636C (MAR04007), EC 1.3.3.6
   gamma-tocopheroxyl-radical + H2O → 8alpha-hydroxy-gamma-tocopherone + H+  (cytosol)
   Evidence: PMID 10385606, 11722951, 9789014
   MetaNetX MNXR103991 Closed in the default model.

25. MAR06457
   8alpha-hydroxy-gamma-tocopherone → gamma-tocopheroxyl-radical + hydroxide  (cytosol)
   Evidence: PMID 10385606, 9789014, 11722951
   MetaNetX MNXR103991 Closed in the default model.

26. MAR06465, EC 1.14.13.30
   gamma-tocopherol + H+ + NADPH + O2 → 13-hydroxy-gamma-tocopherol + H2O + NADP+  (endoplasmic reticulum)
   Genes: CYP4F11 or CYP4F22 or CYP4F2 or CYP4F8 or CYP4F3
   Evidence: PMID 11997390
   Rhea 45113, 45112; MetaNetX MNXR103661 Closed in the default model.

27. MAR06467, EC 1.14.13.30
   13-hydroxy-gamma-tocopherol + H+ + 2 NADPH + 2 O2 → 13-carboxy-gamma-tocopherol + 3 H2O + 2 NADP+  (endoplasmic reticulum)
   Genes: CYP4F11 or CYP4F22 or CYP4F2 or CYP4F8 or CYP4F3
   Evidence: PMID 11997390
   MetaNetX MNXR103666 Closed in the default model.

28. MAR06470
   13-carboxy-gamma-tocopherol + ATP + CoA + 2 H2O + NAD+ + O2 → 11-carboxy-gamma-chromanol + AMP + 2 H+ + H2O2 + NADH + PPi + propanoyl-CoA  (mitochondria)

29. MAR06471, EC 1.1.1.35, 1.3.3.6, 2.3.1.154, 2.3.1.16, 3.1.2.2, 4.2.1.17, 5.1.99.4, 6.2.1.-
   11-carboxy-gamma-chromanol + ATP + CoA + 2 H2O + NAD+ + O2 → 9-carboxy-gamma-chromanol + acetyl-CoA + AMP + 2 H+ + H2O2 + NADH + PPi  (mitochondria)
   Genes: ACAA1 or HSD17B10 or HADHA or ACOX3 or ACOT7 or ACOT8 or ACOT2 or ECHS1 or SLC27A1 or HSD17B4 or BAAT or HADHB or HADH or SLC27A2 or SLC27A3 or AASDH or ACOX1 or ACSF2 or SLC27A4 or ACAA2 or ACSF3 or ACOT4 or ACOT1 or AMACR

30. MAR06472, EC 1.1.1.35, 1.3.3.6, 2.3.1.154, 2.3.1.16, 3.1.2.2, 4.2.1.17, 5.1.99.4, 6.2.1.-
   9-carboxy-gamma-chromanol + ATP + CoA + 2 H2O + NAD+ + O2 → 7-carboxy-gamma-chromanol + AMP + 2 H+ + H2O2 + NADH + PPi + propanoyl-CoA  (mitochondria)
   Genes: ACAA1 or HSD17B10 or HADHA or ACOX3 or ACOT7 or ACOT8 or ACOT2 or ECHS1 or SLC27A1 or HSD17B4 or BAAT or HADHB or HADH or SLC27A2 or SLC27A3 or AASDH or ACOX1 or ACSF2 or SLC27A4 or ACAA2 or ACSF3 or ACOT4 or ACOT1 or AMACR

31. MAR06473, EC 1.1.1.35, 1.3.3.6, 2.3.1.154, 2.3.1.16, 3.1.2.2, 4.2.1.17, 5.1.99.4, 6.2.1.-
   7-carboxy-gamma-chromanol + ATP + CoA + 2 H2O + NAD+ + O2 → 5-carboxy-gamma-chromanol + acetyl-CoA + AMP + 2 H+ + H2O2 + NADH + PPi  (mitochondria)
   Genes: ACAA1 or HSD17B10 or HADHA or ACOX3 or ACOT7 or ACOT8 or ACOT2 or ECHS1 or SLC27A1 or HSD17B4 or BAAT or HADHB or HADH or SLC27A2 or SLC27A3 or AASDH or ACOX1 or ACSF2 or SLC27A4 or ACAA2 or ACSF3 or ACOT4 or ACOT1 or AMACR

32. MAR06476, EC 1.14.13.30
   alpha-tocopherol + H+ + NADPH + O2 → 13-hydroxy-alpha-tocopherol + H2O + NADP+  (cytosol)
   Genes: CYP4F11 or CYP4F22 or CYP4F2 or CYP4F8 or CYP4F3
   Evidence: PMID 11997390
   MetaNetX MNXR103665

33. MAR06478, EC 1.14.13.30
   13-hydroxy-alpha-tocopherol + H+ + 2 NADPH + 2 O2 → 13-carboxy-alpha-tocopherol + 3 H2O + 2 NADP+  (cytosol)
   Genes: CYP4F11 or CYP4F22 or CYP4F2 or CYP4F8 or CYP4F3
   Evidence: PMID 11997390
   MetaNetX MNXR103662

34. MAR06500
   alpha-tocopheryl hydroquinone [cytosol] + ubiquinone [mitochondria] → alpha-tocopheryl quinone [cytosol] + ubiquinol [mitochondria]
   Evidence: PMID 9223282, 9223282
   MetaNetX MNXR103652 Closed in the default model.

35. MAR06477, EC 1.14.13.30
   alpha-tocopherol + H+ + NADPH + O2 → 13-hydroxy-alpha-tocopherol + H2O + NADP+  (endoplasmic reticulum)
   Genes: CYP4F11 or CYP4F22 or CYP4F2 or CYP4F8 or CYP4F3
   Evidence: PMID 11997390
   MetaNetX MNXR103665 Closed in the default model.

36. MAR06479, EC 1.14.13.30
   13-hydroxy-alpha-tocopherol + H+ + 2 NADPH + 2 O2 → 13-carboxy-alpha-tocopherol + 3 H2O + 2 NADP+  (endoplasmic reticulum)
   Genes: CYP4F11 or CYP4F22 or CYP4F2 or CYP4F8 or CYP4F3
   Evidence: PMID 11997390
   MetaNetX MNXR103662 Closed in the default model.

37. MAR06482
   13-carboxy-alpha-tocopherol + ATP + CoA + 2 H2O + NAD+ + O2 → 11-carboxy-alpha-chromanol + AMP + 2 H+ + H2O2 + NADH + PPi + propanoyl-CoA  (mitochondria)

38. MAR06484, EC 1.1.1.35, 1.3.3.6, 2.3.1.154, 2.3.1.16, 3.1.2.2, 4.2.1.17, 5.1.99.4, 6.2.1.-
   11-carboxy-alpha-chromanol + ATP + CoA + 2 H2O + NAD+ + O2 → 9-carboxy-alpha-chromanol + acetyl-CoA + AMP + 2 H+ + H2O2 + NADH + PPi  (mitochondria)
   Genes: ACAA1 or HSD17B10 or HADHA or ACOX3 or ACOT7 or ACOT8 or ACOT2 or ECHS1 or SLC27A1 or HSD17B4 or BAAT or HADHB or HADH or SLC27A2 or SLC27A3 or AASDH or ACOX1 or ACSF2 or SLC27A4 or ACAA2 or ACSF3 or ACOT4 or ACOT1 or AMACR

39. MAR06486, EC 1.1.1.35, 1.3.3.6, 2.3.1.154, 2.3.1.16, 3.1.2.2, 4.2.1.17, 5.1.99.4, 6.2.1.-
   9-carboxy-alpha-chromanol + ATP + CoA + 2 H2O + NAD+ + O2 → 7-carboxy-alpha-chromanol + AMP + 2 H+ + H2O2 + NADH + PPi + propanoyl-CoA  (mitochondria)
   Genes: ACAA1 or HSD17B10 or HADHA or ACOX3 or ACOT7 or ACOT8 or ACOT2 or ECHS1 or SLC27A1 or HSD17B4 or BAAT or HADHB or HADH or SLC27A2 or SLC27A3 or AASDH or ACOX1 or ACSF2 or SLC27A4 or ACAA2 or ACSF3 or ACOT4 or ACOT1 or AMACR

40. MAR06488
   7-carboxy-alpha-chromanol + ATP + CoA + 2 H2O + NAD+ + O2 → 5-carboxy-alpha-chromanol + acetyl-CoA + AMP + 2 H+ + H2O2 + NADH + PPi  (mitochondria)

41. RE2327C (MAR03047), EC 1.14.99.10
   alpha-tocopheryl hydroquinone + ubiquinone → alpha-tocopheryl quinone + ubiquinol  (cytosol)
   Evidence: PMID 9223282
   MetaNetX MNXR103652 Closed in the default model.

42. MAR06490, EC 2.4.1.17
   gamma-carboxyethyl-hydroxychroman + UDP-glucuronate → gamma-CEHC-glucuronide + UDP  (cytosol)
   Genes: UGT2B10 or UGT2A3 or UGT2B28 or UGT3A1 or UGT2B4 or UGT1A6 or UGT3A2 or UGT2B7 or UGT2A1 or UGT2B15 or UGT2B17 or UGT2B11 or UGT1A5 or UGT1A9 or UGT1A1 or UGT1A8 or UGT1A10 or UGT1A3 or UGT1A7 or UGT1A4
   Evidence: PMID 10191290 Closed in the default model.

43. MAR06492, EC 3.2.1.31
   gamma-CEHC-glucuronide + H2O ⇌ gamma-carboxyethyl-hydroxychroman + glucuronate + H+  (cytosol)
   Genes: KL or GUSB
   Evidence: PMID 10191290, 10191290

44. MAR06495, EC 2.4.1.17
   3-carboxy-alpha-chromanol + UDP-glucuronate → alpha-CEHC-glucuronide + UDP  (cytosol)
   Genes: UGT2B10 or UGT2A3 or UGT2B28 or UGT3A1 or UGT2B4 or UGT1A6 or UGT3A2 or UGT2B7 or UGT2A1 or UGT2B15 or UGT2B17 or UGT2B11 or UGT1A5 or UGT1A9 or UGT1A1 or UGT1A8 or UGT1A10 or UGT1A3 or UGT1A7 or UGT1A4
   Evidence: PMID 10191290 Closed in the default model.

45. MAR06496, EC 3.2.1.31
   alpha-CEHC-glucuronide + H2O → 3-carboxy-alpha-chromanol + glucuronate + H+  (cytosol)
   Genes: KL or GUSB
   Evidence: PMID 10191290, 11818531, 11087858, 10690708 Closed in the default model.